One subsystem of C_beijerinckii_13821 (DriesClose/Validation-PaRMMoSaHN), a genome-scale metabolic model of an organism or community that the file does not name: 4 reactions and 5 genes.

- NAD + 1,2-Ethanediol <=> H+ + NADH + Glycolaldehyde in the cytosol. 1,2-Ethanediol:NAD+ oxidoreductase (EC 1.1.1.77), encoded by EGBHEG_00960 or EGBHEG_02120 or EGBHEG_12345 or EGBHEG_22150 or EGBHEG_23635. KEGG R01781; MetaNetX MNXR107167.
- NAD + 1,2-Propanediol <=> H+ + NADH + L-Lactaldehyde in the cytosol. Propane-1,2-diol:NAD+ oxidoreductase (EC 1.1.1.77), encoded by EGBHEG_00960 or EGBHEG_02120 or EGBHEG_12345 or EGBHEG_22150 or EGBHEG_23635. KEGG R02257; MetaNetX MNXR107413.
- NAD + (2S)-propane-1,2-diol <=> H+ + NADH + L-Lactaldehyde in the cytosol. (S)-Propane-1,2-diol:NAD+ oxidoreductase (EC 1.1.1.77), encoded by EGBHEG_00960 or EGBHEG_02120 or EGBHEG_12345 or EGBHEG_22150 or EGBHEG_23635.
- NAD + (R)-1,2-Propanediol <=> H+ + NADH + D-Lactaldehyde in the cytosol. (R)-Propane-1,2-diol:NAD+ oxidoreductase (EC 1.1.1.77), encoded by EGBHEG_00960 or EGBHEG_02120 or EGBHEG_12345 or EGBHEG_22150 or EGBHEG_23635. KEGG R03080; MetaNetX MNXR95713.

Subsystem: L-lactaldehyde degradation (anaerobic)